ROS detoxification in Clostridium papyrosolvens C7
Subsystem of AGORA2 Clostridium papyrosolvens C7, a genome-scale metabolic model of Clostridium papyrosolvens C7, version 2.01. It holds 3 reactions and 3 genes.

1. Superoxide Dismutase, EC 1.15.1.1
   2 H+ + 2 superoxide => Hydrogen peroxide + O2  (cytosol)
   Genes: L323_RS28220

2. hydrogen peroxide reductase (thioredoxin), EC 1.11.1.7
   Hydrogen peroxide + Reduced thioredoxin => 2 H2O + Oxidized thioredoxin  (cytosol)
   Genes: L323_RS30915

3. Hydrogen-Peroxide:Hydrogen-Peroxide Oxidoreductase Ec:1.11.1.6
   2 Hydrogen peroxide => 2 H2O + O2  (cytosol)
   Genes: L323_RS29910

Genes: L323_RS28220, L323_RS30915, L323_RS29910